One subsystem of lane122s000543_bin.1.p (franciscozorrilla/soil_auxo), a genome-scale metabolic model of an organism or community that the file does not name: 5 reactions and 5 genes.
The model file names no subsystems; reactions are grouped by the subsystem or pathway that their identifiers have in BiGG, VMH, KEGG or MetaCyc, so a group may be only a fragment of its pathway.

- Crotonoyl-CoA + H+ + NADH → Butanoyl-CoA + NAD+ in the cytosol. Acyl-CoA dehydrogenase (butanoyl-CoA) (EC 1.3.1.44, 1.3.1.9, 1.3.99.2), encoded by NODE_15_length_75268_cov_133_050338_10 or NODE_3_length_444554_cov_152_577850_402 or NODE_9_length_184793_cov_108_979623_100.
- H+ + Trans-Hex-2-enoyl-CoA + NADH ⇌ Hexanoyl-CoA (n-C6:0CoA) + NAD+ in the cytosol. Acyl-CoA dehydrogenase (hexanoyl-CoA) (EC 1.3.1.44), encoded by NODE_3_length_444554_cov_152_577850_402.
- NAD+ + Octanoyl-CoA (n-C8:0CoA) ⇌ H+ + NADH + Trans-Oct-2-enoyl-CoA in the cytosol. Acyl-CoA dehydrogenase (octanoyl-CoA) (EC 1.3.99.3), encoded by NODE_3_length_444554_cov_152_577850_402.
- ATP + CoA + Tetradecanoate (n-C14:0) → AMP + Diphosphate + Tetradecanoyl-CoA (n-C14:0CoA) in the cytosol. Fatty acid  CoA ligase  tetradecanoate, encoded by NODE_14_length_79874_cov_130_563555_51 or NODE_2_length_541724_cov_114_847661_45.
- NAD+ + Tetradecanoyl-CoA (n-C14:0CoA) ⇌ H+ + NADH + Trans-Tetradec-2-enoyl-CoA in the cytosol. Acyl-CoA dehydrogenase (tetradecanoyl-CoA) (EC 1.3.99.3), encoded by NODE_3_length_444554_cov_152_577850_402.

Genes: NODE_15_length_75268_cov_133_050338_10, NODE_3_length_444554_cov_152_577850_402, NODE_9_length_184793_cov_108_979623_100, NODE_14_length_79874_cov_130_563555_51, NODE_2_length_541724_cov_114_847661_45

Subsystem: Fatty Acid Degradation